Fatty acid elongation in Erwinia amylovora (strain CFBP1430)
Subsystem of Path2Models BMID000000140828, a genome-scale metabolic model of Erwinia amylovora (strain CFBP1430). It holds 25 reactions and 14 genes.
The model assigns no subsystems; reactions are grouped by the KEGG pathway of their KEGG reaction, so a group may be only a fragment of its pathway. Arrows are two-way because the pipeline did not curate directions.

1. butanoyl-CoA:acetyl-CoA C-butanoyltransferase (MNXR343_i), EC 2.3.1.155, 2.3.1.16, 2.3.1.9
   CoA + 3-oxohexanoyl-CoA <=> acetyl-CoA(4-) + butanoyl-CoA  (intracellular)
   Genes: EAMY_2827 or EAMY_0222 or EAMY_2434

2. Hexanoyl-CoA:acetyl-CoA C-acyltransferase (MNXR344_i), EC 2.3.1.155, 2.3.1.16, 2.3.1.9
   CoA + 3-oxooctanoyl-CoA <=> acetyl-CoA(4-) + hexanoyl-CoA  (intracellular)
   Genes: EAMY_0222 or EAMY_2434

3. Octanoyl-CoA:acetyl-CoA C-acyltransferase (MNXR345_i), EC 2.3.1.155, 2.3.1.16, 2.3.1.9
   CoA + 3-oxodecanoyl-CoA <=> acetyl-CoA(4-) + octanoyl-CoA(4-)  (intracellular)
   Genes: EAMY_0222 or EAMY_2434

4. Decanoyl-CoA:acetyl-CoA C-acyltransferase (MNXR346_i), EC 2.3.1.155, 2.3.1.16, 2.3.1.9
   CoA + 3-oxolauroyl-CoA <=> acetyl-CoA(4-) + decanoyl-CoA  (intracellular)
   Genes: EAMY_0222 or EAMY_2434

5. Lauroyl-CoA:acetyl-CoA C-acyltransferase (MNXR347_i), EC 2.3.1.155, 2.3.1.16, 2.3.1.9
   CoA + 3-oxotetradecanoyl-CoA <=> acetyl-CoA(4-) + lauroyl-CoA(4-)  (intracellular)
   Genes: EAMY_0222 or EAMY_2434

6. myristoyl-CoA:acetylCoA C-myristoyltransferase (MNXR348_i), EC 2.3.1.155, 2.3.1.16, 2.3.1.9
   CoA + 3-oxopalmitoyl-CoA(4-) <=> acetyl-CoA(4-) + myristoyl-CoA(4-)  (intracellular)
   Genes: EAMY_0222 or EAMY_2434

7. trans-Tetradec-2-enoyl-CoA reductase (MNXR15513_i), EC 1.3.1.38, 1.3.1.8
   H(+) + NADPH + trans-tetradec-2-enoyl-CoA <=> myristoyl-CoA(4-) + NADP(+)  (intracellular)
   Genes: EAMY_0878

8. hexadecanoyl-CoA:NADP+ trans-2-oxidoreductase (MNXR14765_i), EC 1.3.1.38, 1.3.1.8
   H(+) + (E)-hexadec-2-enoyl-CoA + NADPH <=> NADP(+) + palmitoyl-CoA  (intracellular)
   Genes: EAMY_0878

9. trans-Dodec-2-enoyl-CoA reductase (MNXR15466_i), EC 1.3.1.38, 1.3.1.8
   H(+) + NADPH + trans-dodec-2-enoyl-CoA(4-) <=> lauroyl-CoA(4-) + NADP(+)  (intracellular)
   Genes: EAMY_0878

10. trans-Dec-2-enoyl-CoA reductase (MNXR15771_i), EC 1.3.1.38, 1.3.1.8
   H(+) + trans-dec-2-enoyl-CoA + NADPH <=> decanoyl-CoA + NADP(+)  (intracellular)
   Genes: EAMY_0878

11. trans-Oct-2-enoyl-CoA reductase (MNXR11079_i), EC 1.3.1.38, 1.3.1.8
   H(+) + NADPH + trans-oct-2-enoyl-CoA <=> octanoyl-CoA(4-) + NADP(+)  (intracellular)
   Genes: EAMY_0878

12. trans-Hex-2-enoyl-CoA reductase (MNXR11078_i), EC 1.3.1.38, 1.3.1.8
   H(+) + NADPH + trans-hex-2-enoyl-CoA <=> NADP(+) + hexanoyl-CoA  (intracellular)
   Genes: EAMY_0878

13. Palmitoyl-CoA hydrolase (MNXR1988_i), EC 3.1.2.2, 3.1.2.22
   H2O + palmitoyl-CoA <=> H(+) + palmitate + CoA  (intracellular)
   Genes: EAMY_1926 or EAMY_0997 or EAMY_1046 or EAMY_2004 or MetaCyc_GCM3_1031_MONOMER or MetaCyc_GCM3_1221_MONOMER or MetaCyc_GCM3_1977_MONOMER or MetaCyc_GCM3_2892_MONOMER

14. (S)-hydroxyhexanoyl-CoA:NAD+ oxidoreductase (MNXR2901_i), EC 1.1.1.211, 1.1.1.35
   H(+) + NADH(2-) + 3-oxohexanoyl-CoA <=> (S)-3-hydroxyhexanoyl-CoA + NAD(+)  (intracellular)
   Genes: EAMY_0223 or EAMY_2433

15. (S)-Hydroxyhexanoyl-CoA hydro-lyase (MNXR1866_i), EC 4.2.1.-, 4.2.1.17, 4.2.1.74
   H2O + trans-hex-2-enoyl-CoA <=> (S)-3-hydroxyhexanoyl-CoA  (intracellular)
   Genes: EAMY_0223 or EAMY_2433

16. (S)-hydroxyoctanoyl-CoA:NAD+ oxidoreductase (MNXR2902_i), EC 1.1.1.211, 1.1.1.35
   H(+) + NADH(2-) + 3-oxooctanoyl-CoA <=> (S)-3-hydroxyoctanoyl-CoA + NAD(+)  (intracellular)
   Genes: EAMY_0223 or EAMY_2433

17. (S)-Hydroxyoctanoyl-CoA hydro-lyase (MNXR1867_i), EC 4.2.1.17, 4.2.1.74
   H2O + trans-oct-2-enoyl-CoA <=> (S)-3-hydroxyoctanoyl-CoA  (intracellular)
   Genes: EAMY_0223 or EAMY_2433

18. (S)-hydroxydecanoyl-CoA:NAD+ oxidoreductase (MNXR2903_i), EC 1.1.1.211, 1.1.1.35
   H(+) + NADH(2-) + 3-oxodecanoyl-CoA <=> (S)-3-hydroxydecanoyl-CoA + NAD(+)  (intracellular)
   Genes: EAMY_0223 or EAMY_2433

19. (S)-Hydroxydecanoyl-CoA hydro-lyase (MNXR1868_i), EC 4.2.1.17, 4.2.1.74
   H2O + trans-dec-2-enoyl-CoA <=> (S)-3-hydroxydecanoyl-CoA  (intracellular)
   Genes: EAMY_0223 or EAMY_2433

20. (S)-3-hydroxydodecanoyl-CoA:NAD+ oxidoreductase (MNXR2904_i), EC 1.1.1.211, 1.1.1.35
   H(+) + NADH(2-) + 3-oxolauroyl-CoA <=> (S)-3-hydroxylauroyl-CoA + NAD(+)  (intracellular)
   Genes: EAMY_0223 or EAMY_2433

21. (S)-3-Hydroxydodecanoyl-CoA hydro-lyase (MNXR1869_i), EC 4.2.1.17, 4.2.1.74
   H2O + trans-dodec-2-enoyl-CoA(4-) <=> (S)-3-hydroxylauroyl-CoA  (intracellular)
   Genes: EAMY_0223 or EAMY_2433

22. (S)-3-Hydroxytetradecanoyl-CoA:NAD+ oxidoreductase (MNXR2905_i), EC 1.1.1.211, 1.1.1.35
   H(+) + NADH(2-) + 3-oxotetradecanoyl-CoA <=> (S)-3-hydroxytetradecanoyl-CoA + NAD(+)  (intracellular)
   Genes: EAMY_0223 or EAMY_2433

23. (S)-3-Hydroxytetradecanoyl-CoA hydro-lyase (MNXR1870_i), EC 4.2.1.17, 4.2.1.74
   H2O + trans-tetradec-2-enoyl-CoA <=> (S)-3-hydroxytetradecanoyl-CoA  (intracellular)
   Genes: EAMY_0223 or EAMY_2433

24. (S)-3-Hydroxyhexadecanoyl-CoA:NAD+ oxidoreductase (MNXR2906_i), EC 1.1.1.211, 1.1.1.35
   H(+) + NADH(2-) + 3-oxopalmitoyl-CoA(4-) <=> NAD(+) + (S)-3-hydroxypalmitoyl-CoA  (intracellular)
   Genes: EAMY_0223 or EAMY_2433

25. (S)-3-Hydroxyhexadecanoyl-CoA hydro-lyase (MNXR1871_i), EC 4.2.1.17, 4.2.1.74
   H2O + (E)-hexadec-2-enoyl-CoA <=> (S)-3-hydroxypalmitoyl-CoA  (intracellular)
   Genes: EAMY_0223 or EAMY_2433